EMBL GEMs Lactobacillus gastricus DSM 16045: Cysteine Metabolism
Organism: Lactobacillus gastricus DSM 16045
11 reactions and 9 genes.
The model file names no subsystems; reactions are grouped by the subsystem or pathway that their identifiers have in BiGG, VMH, KEGG or MetaCyc, so a group may be only a fragment of its pathway.

- Cys-Gly + H2O => L-Cysteine + Glycine in the cytosol. Alanyl aminopeptidase (cys-gly) (EC 3.4.13.18), encoded by WP_056936920.1 or WP_056937566.1.
- O-Acetyl-L-serine + Reduced thioredoxin + Thiosulfate <=> Acetate + L-Cysteine + H+ + Sulfite + Oxidized thioredoxin in the cytosol. Cysteine synthase  Thiosulfate (EC 2.5.1.47, 2.5.1.49, 4.2.99.8), encoded by WP_056937198.1.
- L-Cysteine + H2O => Hydrogen sulfide + Ammonium + Pyruvate in the cytosol. Cysteine Desulfhydrase (EC 4.4.1.8), encoded by WP_056936875.1.
- O-Acetyl-L-serine + Hydrogen sulfide => Acetate + L-Cysteine + H+ in the cytosol. Cysteine synthase (EC 2.5.1.65), encoded by WP_056937198.1.
- O-Acetyl-L-serine + Hydrogen sulfide => Acetate + L-Cysteine in the cytosol. Cysteine synthase (EC 2.5.1.47, 2.5.1.65), encoded by WP_056937198.1.
- ATP + GTP + H2O + Sulfate => Adenosine 5'-phosphosulfate + GDP + Phosphate + Diphosphate in the cytosol. Sulfate adenyltransferase (EC 2.7.7.4), encoded by WP_007122773.1.
- Adenosine 5'-phosphosulfate + ATP => ADP + H+ + 3'-Phosphoadenylyl sulfate in the cytosol. Adenylyl-sulfate kinase (EC 2.7.1.25), encoded by WP_056936959.1.
- 3'-Phosphoadenylyl sulfate + Reduced thioredoxin => 2 H+ + Adenosine 3',5'-bisphosphate + Sulfite + Oxidized thioredoxin in the cytosol. Phosphoadenylyl-sulfate reductase (thioredoxin) (EC 1.8.4.8), encoded by WP_056936853.1.
- H2O + Adenosine 3',5'-bisphosphate => AMP + Phosphate in the cytosol. 3',5'-bisphosphate nucleotidase (EC 3.1.3.7), no gene assigned.
- Acetyl-CoA + L-Serine <=> O-Acetyl-L-serine + CoA in the cytosol. Serine O-acetyltransferase (EC 2.3.1.30), encoded by WP_056937103.1.
- O-Acetyl-L-serine + Thiosulfate => Acetate + S-Sulfo-L-cysteine in the cytosol. O-acetyl-L-serine sulfhydrylase (EC 2.5.1.47), encoded by WP_056936876.1 or WP_056937198.1.

Genes: WP_056936959.1, WP_056937198.1, WP_056936920.1, WP_056937566.1, WP_056936875.1, WP_056936853.1, WP_007122773.1, WP_056937103.1, WP_056936876.1